sf301 (PaulineGHG/aucomana): pentose phosphate pathway (oxidative branch) I
Organism: an organism or community that the file does not name
3 reactions and 4 genes.

1. glucose-6-phosphate dehydrogenase (GLU6PDEHYDROG-RXN)
   D-glucopyranose 6-phosphate + NADP+ → 6-phospho D-glucono-1,5-lactone + NADPH + H+  (cytosol)
   Genes: SF1862

2. 6-Phospho-D-glucono-1,5-lactone lactonohydrolase (6PGLUCONOLACT-RXN)
   6-phospho D-glucono-1,5-lactone + H2O → H+ + D-gluconate 6-phosphate  (cytosol)
   Genes: (SF3739) or (SF0888)

3. 6-Phospho-D-gluconate:NADP+ 2-oxidoreductase (decarboxylating) (RXN-9952)
   D-gluconate 6-phosphate + NADP+ → D-ribulose 5-phosphate + CO2 + NADPH  (cytosol)
   Genes: SF2091

Genes: SF3739, SF0888, SF1862, SF2091